Glycerolipid metabolism in Lactobacillus amylovorus (strain GRL 1118)
Subsystem of Path2Models BMID000000142174, a genome-scale metabolic model of Lactobacillus amylovorus (strain GRL 1118). It holds 8 reactions and 9 genes.
The model assigns no subsystems; reactions are grouped by the KEGG pathway of their KEGG reaction, so a group may be only a fragment of its pathway. Arrows are two-way because the pipeline did not curate directions.

1. ATP:(R)-glycerate 3-phosphotransferase (MNXR2756_i), EC 2.7.1.31
   H(+) + 3-phospho-D-glycerate + ADP ⇌ D-glycerate + ATP  (intracellular)
   Genes: LAB52_RS03700
   KEGG R01514

2. UDPglucose:1,2-diacylglycerol 3-D-glucosyltransferase (MNXR57071_i), EC 2.4.1.157
   H(+) + UDP + 3-D-Glucosyl-1,2-diacylglycerol ⇌ UDP-D-glucose(2-) + 1,2-diacyl-sn-glycerol  (intracellular)
   Genes: LAB52_RS02310
   KEGG R02689

3. acyl-CoA:1-acyl-sn-glycerol-3-phosphate 2-O-acyltransferase (MNXR7806_i), EC 2.3.1.51
   a 1,2-diacylglycerol-3-phosphate + CoA ⇌ 1-acyl-sn-glycerol 3-phosphate + acyl-CoA  (intracellular)
   Genes: LAB52_RS06425
   KEGG R02241

4. acyl-CoA:sn-glycerol-3-phosphate 1-O-acyltransferase (MNXR6027_i), EC 2.3.1.15
   CoA + 1-acyl-sn-glycerol 3-phosphate ⇌ acyl-CoA + sn-glycerol 3-phosphate(2-)  (intracellular)
   Genes: plsY or plsX
   KEGG R00851

5. ATP:glycerol 3-phosphotransferase (MNXR2771_i), EC 2.7.1.30
   H(+) + sn-glycerol 3-phosphate(2-) + ADP ⇌ ATP + alditol  (intracellular)
   Genes: glpK
   KEGG R00847

6. sn-glycerol-3-phosphate phosphohydrolase (MNXR2452_i), EC 3.1.3.21
   H2O + sn-glycerol 3-phosphate(2-) ⇌ alditol + phosphate  (intracellular)
   Genes: glpK
   KEGG R00841

7. ATP:glycerone phosphotransferase (MNXR1537_i), EC 2.7.1.29
   H(+) + ADP + glycerone phosphate ⇌ ATP + glycerone  (intracellular)
   Genes: dhaK or dhaL
   KEGG R01011

8. Digalactosyl-diacylglycerol galactohydrolase (MNXR36039_i), EC 3.2.1.22
   3-[alpha-D-galactosyl-(1->6)-beta-D-galactosyl]-1,2-diacyl-sn-glycerol + H2O ⇌ D-galactopyranose + 1,2-diacyl-3-beta-D-galactosyl-sn-glycerol  (intracellular)
   Genes: LAB52_RS07285
   KEGG R04470

Genes: LAB52_RS03700, LAB52_RS02310, LAB52_RS06425, plsY, plsX, dhaK, dhaL, glpK, LAB52_RS07285